guanosine nucleotides degradation I in an organism or community that the file does not name
Subsystem of GCA_003086385 (mjrimon/Sulfolobus-panGEM), a genome-scale metabolic model of an organism or community that the file does not name. It holds 12 reactions and 1 gene.
The model file names no subsystems; reactions are grouped by the subsystem or pathway that their identifiers have in BiGG, VMH, KEGG or MetaCyc, so a group may be only a fragment of its pathway.

- H2O + Adenosine => D-Ribose + Adenine in the cytosol. Adenosine ribohydrolase (EC 3.2.2.1), encoded by gp_WP_011278036_1. KEGG R01245; MetaNetX MNXR95459.
- H2O + Xanthosine <=> D-Ribose + XAN in the cytosol. Xanthosine ribohydrolase (EC 3.2.2.1), encoded by gp_WP_011278036_1. KEGG R02143; MetaNetX MNXR105245.
- H2O + Nebularine <=> D-Ribose + Purine in the cytosol. N-D-ribosylpurine ribohydrolase (EC 3.2.2.1), encoded by gp_WP_011278036_1. KEGG R02341; MetaNetX MNXR107451.
- H2O + Nebularine <=> Purine + beta-D-Ribofuranose in the cytosol. N-D-ribosylpurine ribohydrolase (EC 3.2.2.1), encoded by gp_WP_011278036_1.
- H2O + Adenosine <=> Adenine + beta-D-Ribofuranose in the cytosol. Adenosine ribohydrolase (EC 3.2.2.1), encoded by gp_WP_011278036_1.
- H2O + Guanosine <=> Guanine + beta-D-Ribofuranose in the cytosol. Guanosine ribohydrolase (EC 3.2.2.1), encoded by gp_WP_011278036_1.
- H2O + Inosine <=> HYXN + beta-D-Ribofuranose in the cytosol. Inosine ribohydrolase (EC 3.2.2.1), encoded by gp_WP_011278036_1.
- H2O + Xanthosine <=> XAN + beta-D-Ribofuranose in the cytosol. Xanthosine ribohydrolase (EC 3.2.2.1), encoded by gp_WP_011278036_1.
- H2O + N-Ribosylnicotinamide => H+ + D-Ribose + Nicotinamide in the cytosol. N-Ribosylnicotinamide ribohydrolase (EC 3.2.2.1), encoded by gp_WP_011278036_1. KEGG R01273; MetaNetX MNXR106899.
- H2O + Guanosine => D-Ribose + Guanine in the cytosol. Guanosine ribohydrolase (EC 3.2.2.1), encoded by gp_WP_011278036_1. KEGG R01677; MetaNetX MNXR100392.
- H2O + Inosine => D-Ribose + HYXN in the cytosol. Inosine ribohydrolase (EC 3.2.2.1), encoded by gp_WP_011278036_1. KEGG R01770; MetaNetX MNXR100844.
- H2O + N-Ribosylnicotinamide => H+ + Nicotinamide + beta-D-Ribofuranose in the cytosol. N-ribosylnicotinamide ribohydrolase (EC 3.2.2.1), encoded by gp_WP_011278036_1.